One subsystem of Path2Models BMID000000142699, a genome-scale metabolic model of Helicobacter pylori Shi112: 3 reactions and 1 gene.
The model assigns no subsystems; reactions are grouped by the KEGG pathway of their KEGG reaction, so a group may be only a fragment of its pathway. Arrows are two-way because the pipeline did not curate directions.

reaction | equation | compartment | EC | gene rule | PMID
L-Valine:2-oxoglutarate aminotransferase | 3-methyl-2-oxobutanoate + L-glutamate <=> L-valine zwitterion + 2-oxoglutarate | intracellular | 2.6.1.42, 2.6.1.6 | HPSH112_07435 | -
L-Isoleucine:2-oxoglutarate aminotransferase | 2-oxoglutarate + L-isoleucine zwitterion <=> (S)-3-methyl-2-oxovalerate + L-glutamate | intracellular | 2.6.1.42, 2.6.1.67 | HPSH112_07435 | -
L-Leucine:2-oxoglutarate aminotransferase | 4-methyl-2-oxopentanoate + L-glutamate <=> L-leucine zwitterion + 2-oxoglutarate | intracellular | 2.6.1.42, 2.6.1.6, 2.6.1.67 | HPSH112_07435 | -

Subsystem: Glucosinolate biosynthesis